KBase model GCF_001610955.1: genome-scale metabolic model of Geobacillus thermoleovorans

The model has 1281 reactions, 1134 metabolites and 884 genes. Metabolites by compartment: cytosol 1025, extracellular space 109.
The model file names no subsystems; reactions are grouped by the subsystem or pathway that their identifiers have in BiGG, VMH, KEGG or MetaCyc, so a group may be only a fragment of its pathway.

Subsystems (reactions, genes):
- Reactions with no subsystem: 269, 209
- Exchange and demand reactions: 112, 0
- Transport: 65, 76
- Pyrimidine metabolism: 58, 37
- Glycerophospholipid metabolism: 57, 12
- Purine metabolism: 53, 45
- Transport, Inner Membrane: 42, 67
- Porphyrin and chlorophyll metabolism: 38, 29
- Fatty acid biosynthesis: 35, 26
- Cysteine and methionine metabolism: 25, 22
- Valine, leucine and isoleucine degradation: 23, 31
- Arginine and proline metabolism: 23, 25
- Glycolysis / Gluconeogenesis: 22, 34
- Glycine, serine and threonine metabolism: 22, 26
- Phenylalanine, tyrosine and tryptophan biosynthesis: 19, 18
- Fatty acid elongation: 17, 16
- Folate biosynthesis: 16, 12
- Ubiquinone and other terpenoid-quinone biosynthesis: 15, 8
- Histidine metabolism: 15, 19
- Alanine, aspartate and glutamate metabolism: 14, 15
- Glyoxylate and dicarboxylate metabolism: 14, 17
- Terpenoid backbone biosynthesis: 13, 10
- Pentose phosphate pathway: 13, 12
- Nicotinate and nicotinamide metabolism: 12, 11
- Amino sugar and nucleotide sugar metabolism: 12, 12
- Citrate cycle (TCA cycle): 11, 11
- Pantothenate and CoA biosynthesis: 11, 11
- Lysine biosynthesis: 9, 6
- Riboflavin metabolism: 9, 5
- Valine, leucine and isoleucine biosynthesis: 9, 7
- Oxidative Phosphorylation: 8, 16
- Thiamine metabolism: 8, 7
- Galactose metabolism: 8, 7
- Peptidoglycan biosynthesis: 7, 4
- Inorganic Ion Transport and Metabolism: 7, 12
- Propanoate metabolism: 7, 7
- Tyrosine metabolism: 7, 6
- One carbon pool by folate: 7, 4
- Starch and sucrose metabolism: 6, 8
- Vitamin B6 metabolism: 6, 8
- Inositol phosphate metabolism: 6, 5
- Cofactor and Prosthetic Group Biosynthesis: 5, 10
- Pentose and glucuronate interconversions: 5, 5
- beta-Alanine metabolism: 5, 16
- Fructose and mannose metabolism: 5, 5
- Nitrogen metabolism: 5, 4
- Fatty Acid Degradation: 5, 17
- Alternate Carbon Metabolism: 5, 7
- Pyruvate metabolism: 4, 5
- Methane metabolism: 4, 4
- Phenylalanine metabolism: 4, 8
- Transport, extracellular: 4, 4
- Butanoate metabolism: 4, 15
- Lysine degradation: 3, 11
- Streptomycin biosynthesis: 3, 3
- Sulfur metabolism: 3, 3
- D-Alanine metabolism: 3, 2
- Citric Acid Cycle: 3, 4
- D-Glutamine and D-glutamate metabolism: 3, 3
- Biotin metabolism: 3, 3
- Synthesis and degradation of ketone bodies: 3, 3
- Glycerolipid metabolism: 3, 11
- Benzoate degradation: 2, 4
- glycerol-3-phosphate to cytochrome bo oxidase electron transfer: 2, 1
- Tryptophan metabolism: 2, 4
- Taurine and hypotaurine metabolism: 2, 2
- Transport, Vacuolar: 2, 1
- Carbon fixation in photosynthetic organisms: 2, 2
- Aminobenzoate degradation: 2, 5
- superpathway of chorismate metabolism: 2, 1
- Glutathione metabolism: 2, 4
- Carbohydrates and related molecules: 2, 4
- adenosylcobalamin biosynthesis II (aerobic): 2, 1
- aerobic respiration I (cytochrome c): 2, 7
- long-chain fatty acid activation: 2, 11
- S-adenosyl-L-methionine cycle I: 1, 1
- (aminomethyl)phosphonate degradation: 1, 1
- Methionine Metabolism: 1, 1
- Cysteine Metabolism: 1, 1
- Purine and Pyrimidine Biosynthesis: 1, 2
- Cyanoamino acid metabolism: 1, 1
- glycerol degradation I: 1, 1
- Teichoic acid biosynthesis: 1, 2
- superpathway of phospholipid biosynthesis I (bacteria): 1, 2
- Peptidoglycan Metabolism: 1, 1
- superoxide radicals degradation: 1, 3
- TCA cycle VII (acetate-producers): 1, 1
- Polyketide sugar unit biosynthesis: 1, 1
- Oxidoreduction of electron transfer metabolites: 1, 11
- rubber biosynthesis: 1, 1
- Alanine and Aspartate Metabolism: 1, 1
- molybdenum cofactor biosynthesis: 1, 1
- heterolactic fermentation: 1, 2
- ATP biosynthesis: 1, 6
- acetoin degradation: 1, 3
- ophiobolin F biosynthesis: 1, 2
- enterobacterial common antigen biosynthesis: 1, 1
- Quinone Biosynthesis: 1, 2
- Methionine and cysteine metabolism: 1, 1
- Valine, leucine, and isoleucine metabolism: 1, 3
- Central Metabolism: 1, 2
- Carbon fixation pathways in prokaryotes: 1, 3
- superpathway of cytosolic glycolysis (plants), pyruvate dehydrogenase and TCA cycle: 1, 2
- Lipopolysaccharide Biosynthesis / Recycling: 1, 2
- Channel-type facilitator: 1, 2
- Styrene degradation: 1, 3
- Inositol Metabolism: 1, 1
- Nucleotide Metabolism: 1, 1
- arsenic detoxification (mammals): 1, 1
- superpathway of histidine, purine, and pyrimidine biosynthesis: 1, 2
- Transport, Outer Membrane Porin: 1, 1
- sedoheptulose bisphosphate bypass: 1, 1
- pentose phosphate pathway (oxidative branch) I: 1, 1
- Transport, periplasmatic: 1, 3
- Fatty acid activation: 1, 11
- poly(ribitol phosphate) wall teichoic acid biosynthesis I (B. subtilis): 1, 0
- L-lysine biosynthesis I: 1, 0
- Fatty Acid Metabolism: 1, 0

Biomass reaction GramPositiveBiomass auto biomass: 41.2914 ATP + 0.00793966 NAD + 0.00793966 NADP + 0.00793966 CoA + 0.00793966 FAD + 0.00793966 Pyridoxal phosphate + 0.00793966 S-Adenosyl-L-methionine + 0.261005 L-Glutamate + 0.00793966 Heme + 0.00793966 Mn2+ + 0.409331 Glycine + 0.00793966 Zn2+ + 0.267561 L-Alanine + 0.0424026 GTP + 0.323695 L-Lysine + 0.148326 L-Aspartate + 0.00793966 GSH + 0.00793966 Sulfate + 0.193398 L-Arginine + 0.0261242 CTP + 0.261005 L-Glutamine + 0.216753 L-Serine + 0.00793966 TPP + 0.00793966 Cu2+ + 0.113498 L-Methionine + 0.0282247 UTP + 0.00793966 Ca2+ + 0.0544956 L-Tryptophan + 0.176189 L-Phenylalanine + 41.257 H+ + 0.11104 L-Tyrosine + 0.056954 L-Cysteine + 0.00793966 Tetrahydrofolate + 0.00793966 Cl- + 0.34746 L-Leucine + 0.0128183 dATP + 0.00793966 Putrescine + 0.0819482 L-Histidine + 0.161028 L-Proline + 0.148326 L-Asparagine + 0.00793966 Co2+ + 0.307716 L-Valine + 0.186842 L-Threonine + 0.00793966 Calomide + 0.00793966 10-Formyltetrahydrofolate + 0.00793966 K+ + 0.00793966 Riboflavin + 0.0140544 dGTP + 0.00793966 Mg + 0.00793966 Spermidine + 0.270429 L-Isoleucine + 0.00793966 5-Methyltetrahydrofolate + 0.0140544 dCTP + 0.0128183 TTP + 0.00793966 Siroheme + 0.00180606 Bactoprenyl diphosphate + 0.00793966 Fe2+ + 0.00793966 fe3 + 0.00180606 tcam + 0.00793966 ACP + 0.00793966 2-Demethylmenaquinone 8 + 0.00793966 Menaquinone 8 + 0.00858713 phosphatidylethanolamine dioctadecanoyl + 0.00858713 Phosphatidylglycerol dioctadecanoyl + 0.00793966 Ubiquinone-8 + 0.00180606 Peptidoglycan polymer (n subunits) + 0.00180606 glycerol teichoic acid (n=45), linked, unsubstituted + 0.00180606 glycerol teichoic acid (n=45), linked, D-ala substituted + 0.00180606 glycerol teichoic acid (n=45), linked, glucose substituted + 0.00858713 Diisoheptadecanoylphosphatidylethanolamine + 0.00858713 Dianteisoheptadecanoylphosphatidylethanolamine + 0.00858713 Diisoheptadecanoylphosphatidylglycerol + 0.00858713 Dianteisoheptadecanoylphosphatidylglycerol + 0.00180606 Stearoyllipoteichoic acid (n=24), linked, unsubstituted + 0.00180606 Isoheptadecanoyllipoteichoic acid (n=24), linked, unsubstituted + 0.00180606 Anteisoheptadecanoyllipoteichoic acid (n=24), linked, unsubstituted + 0.00180606 Stearoyllipoteichoic acid (n=24), linked, glucose substituted + 0.00180606 Isoheptadecanoyllipoteichoic acid (n=24), linked, glucose substituted + 0.00180606 Anteisoheptadecanoyllipoteichoic acid (n=24), linked, glucose substituted + 0.00180606 Stearoyllipoteichoic acid (n=24), linked, N-acetyl-D-glucosamine + 0.00180606 Isoheptadecanoyllipoteichoic acid (n=24), linked, N-acetyl-D-glucosamine + 0.00180606 Anteisoheptadecanoyllipoteichoic acid (n=24), linked, N-acetyl-D-glucosamine + 0.00180606 Stearoyllipoteichoic acid (n=24), linked, D-alanine substituted + 0.00180606 Isoheptadecanoyllipoteichoic acid (n=24), linked, D-alanine substituted + 0.00180606 Anteisoheptadecanoyllipoteichoic acid (n=24), linked, D-alanine substituted + 0.00858713 Stearoylcardiolipin (B. subtilis) + 0.00858713 Isoheptadecanoylcardiolipin (B. subtilis) + 0.00858713 Anteisoheptadecanoylcardiolipin (B. subtilis) + Protein biosynthesis + DNA replication + RNA transcription => 45.354 H2O + 41.257 ADP + 41.2491 Phosphate + 0.184892 PPi + 0.00793966 Dimethylbenzimidazole + 0.00793966 Cobinamide + Biomass + 0.00793966 apo-ACP + 0.00722423 Peptidoglycan polymer (n-1 subunits)